Valine, leucine and isoleucine degradation in an organism or community that the file does not name
Subsystem of GCF_020709535.1 (pascalaldo/bigg_models_data), a genome-scale metabolic model of an organism or community that the file does not name. It holds 3 reactions and 3 genes.
The model file names no subsystems; reactions are grouped by the subsystem or pathway that their identifiers have in BiGG, VMH, KEGG or MetaCyc, so a group may be only a fragment of its pathway.

reaction | equation | compartment | EC | gene rule | PMID
2 Methylprop 2 enoyl CoA  2 Methylbut 2 enoyl CoA | Trans-2-Methylbut-2-enoyl-CoA + H2O -> (S)-3-Hydroxy-2-methylbutyryl-CoA | cytosol | 4.2.1.17 | CLOINNGCF_020709535_19905 | -
3 hydroxyacyl CoA dehydrogenase  2 Methylacetoacetyl CoA | (S)-3-Hydroxy-2-methylbutyryl-CoA + NAD+ <-> 2-Methyl-3-acetoacetyl-CoA + H+ + NADH | cytosol | 1.1.1.178, 1.1.1.35 | CLOINNGCF_020709535_13430 | -
2-Methylacetyl-CoA thiolase | 2-Methyl-3-acetoacetyl-CoA + CoA -> Acetyl-CoA + Propanoyl-CoA | cytosol | 2.3.1.16, 2.3.1.9 | CLOINNGCF_020709535_19930 | -

Genes: CLOINNGCF_020709535_19905, CLOINNGCF_020709535_13430, CLOINNGCF_020709535_19930